One subsystem of iMK_draft05 (jdtibochab/sensitivityAnalysis), a genome-scale metabolic model of an organism or community that the file does not name: 6 reactions and 8 genes.
The model file names no subsystems; reactions are grouped by the subsystem or pathway that their identifiers have in BiGG, VMH, KEGG or MetaCyc, so a group may be only a fragment of its pathway.

- D-Mannose 1-phosphate <=> D-Mannose 6-phosphate in the cytosol. Phosphomannomutase (EC 5.4.2.8), encoded by CylT005986-RA. Reaction included by getModelFromHomology
- D-Fructose 6-phosphate <=> D-Mannose 6-phosphate in the cytosol. Mannose-6-phosphate isomerase (EC 5.3.1.8), encoded by CylT021699-RA. Reaction included by getModelFromHomology
- GDP-D-mannose => GDP-4-dehydro-6-deoxy-D-mannose + H2O in the cytosol. GDP-D-mannose dehydratase (EC 4.2.1.47), encoded by CylT006294-RA or CylT011126-RA or CylT029510-RA. Reaction included by getModelFromHomology
- GDP-4-dehydro-6-deoxy-D-mannose + H+ + NADPH => GDP-L-fucose + NADP+ in the cytosol. GDP-L-fucose synthase (EC 1.1.1.271), encoded by CylT016941-RA. Reaction included by getModelFromHomology
- ATP C10H12N5O13P3 + L-Fucose => ADP C10H12N5O10P2 + H+ + L-Fucose 1-phosphate in the cytosol. Fucokinase (EC 2.7.1.52), encoded by CylT006455-RA.
- NADP+ + D-Sorbitol <=> H+ + NADPH + Alpha-D-glucose in the chloroplast. D-Glucitol:NADP+ 1-oxidoreductase (EC 1.1.1.2, 1.1.1.21), encoded by CylT001643-RA.

Subsystem: Fructose and mannose metabolism